Bacteroides caccae ATCC 43185 (cgj-tang/MAMBO_MCMC_run): Ubiquinone and other terpenoid-quinone biosynthesis
Organism: Bacteroides caccae ATCC 43185
4 reactions and 4 genes.
The model file names no subsystems; reactions are grouped by the subsystem or pathway that their identifiers have in BiGG, VMH, KEGG or MetaCyc, so a group may be only a fragment of its pathway.

1. S-adenosylmethione:2-demthylmenaquinone methyltransferase (menaquinone 8)
   2-Demethylmenaquinone 8 + S-Adenosyl-L-methionine ⇌ S-Adenosyl-L-homocysteine + H+ + Menaquinone 8  (cytosol)
   Genes: 0000000.0.peg.1696

2. 2-heptaprenyl-1,4-naphthoquinone methyltransferase (EC 2.1.1.163), EC 2.1.1.-
   S-Adenosyl-L-methionine + Demethylphylloquinone ⇌ S-Adenosyl-L-homocysteine + H+ + phylloquinone  (cytosol)
   Genes: 0000000.0.peg.1696 or 0000000.0.peg.1696

3. 1,4-dihydroxy-2-naphthoate octaprenyltransferase (EC 2.5.1.74)
   1,4-Dihydroxy-2-naphthoate + Phytyl diphosphate ⇌ CO2 + Demethylphylloquinone + H+ + Diphosphate  (cytosol)
   Genes: 0000000.0.peg.3568

4. 2-succinyl-5-enolpyruvyl-6-hydroxy-3-cyclohexene-1-carboxylic-acid synthase, EC 2.2.1.9
   2-Oxoglutarate + H+ + Isochorismate → 2-Succinyl-5-enolpyruvyl-6-hydroxy-3-cyclohexene-1-carboxylate + CO2  (cytosol)
   Genes: 0000000.0.peg.2002 or 0000000.0.peg.427